One subsystem of AGORA2 Staphylococcus aureus M0584, a genome-scale metabolic model of Staphylococcus aureus M0584, version 2.01: 182 reactions and 112 genes.

- ATP + Water -> ADP + proton + hydrogenphosphate in the cytosol. Demand for ATP, Cytosolic, no gene assigned. MetaNetX MNXR892.
- -> DNA replication in the cytosol. DNA replication, encoded by UIM_RS11380 and UIM_RS12290 and UIM_RS17410 and UIM_RS09845 and unknown gene and UIM_RS06125 and UIM_RS09760 and UIM_RS09655 and UIM_RS13545 and UIM_RS12380 and UIM_RS10365 and UIM_RS11375 and UIM_RS17435 and UIM_RS17415 and UIM_RS10935 and UIM_RS17430 and UIM_RS13540 and (UIM_RS07930 or UIM_RS14395 or UIM_RS05660) and UIM_RS06080 and unknown gene and UIM_RS10370 and UIM_RS11825 and UIM_RS11705.
- -> Protein biosynthesis in the cytosol. Protein biosynthesis, encoded by UIM_RS11980 and UIM_RS14510 and UIM_RS09670 and UIM_RS06405 and UIM_RS15100 and UIM_RS15130 and UIM_RS15155 and UIM_RS11820 and UIM_RS06450 and UIM_RS14985 and UIM_RS15035 and UIM_RS15055 and UIM_RS15090 and UIM_RS15070 and UIM_RS06785 and UIM_RS15125 and UIM_RS06480 and UIM_RS09710 and UIM_RS15140 and UIM_RS12035 and UIM_RS15110 and UIM_RS15080 and UIM_RS15060 and UIM_RS12510 and UIM_RS12110 and unknown gene and UIM_RS15025 and UIM_RS15015 and UIM_RS05665 and UIM_RS15145 and (UIM_RS10280 or UIM_RS15085) and UIM_RS15120 and UIM_RS15075 and UIM_RS06445 and UIM_RS11770 and UIM_RS13515 and UIM_RS06155 and UIM_RS15135 and UIM_RS15030 and (UIM_RS0102965 or UIM_RS06290) and UIM_RS06455 and UIM_RS12460 and UIM_RS12270 and UIM_RS09225 and UIM_RS12655 and UIM_RS09960 and UIM_RS17405 and UIM_RS12040 and unknown gene and UIM_RS15150 and UIM_RS15115 and UIM_RS14990 and UIM_RS08585 and UIM_RS06250 and UIM_RS09280 and UIM_RS09560 and UIM_RS13525 and UIM_RS09875 and UIM_RS09795 and UIM_RS15065 and UIM_RS17450 and UIM_RS05655 and unknown gene and UIM_RS09275 and UIM_RS12195 and UIM_RS17475 and UIM_RS10845 and UIM_RS12120 and UIM_RS15105 and UIM_RS09780 and (UIM_RS10275 or UIM_RS17915 or UIM_RS11650) and UIM_RS15095 and UIM_RS12285 and UIM_RS12265 and UIM_RS06485 and UIM_RS06395 and UIM_RS13520.
- -> RNA transcription in the cytosol. RNA transcription, encoded by UIM_RS06470 and UIM_RS17500 and unknown gene and UIM_RS09755 and UIM_RS06465 and UIM_RS11700 and UIM_RS09925 and UIM_RS15020 and UIM_RS17505 and UIM_RS09790 and UIM_RS10860 and UIM_RS17400 and unknown gene.
Boundary reactions, cytosol, leaves the system: 4-Hydroxy-benzyl alcohol; 5-deoxyribose; 5-Methylthio-D-ribose; S-Adenosyl-4-methylthio-2-oxobutanoate; Hydroquinone; Sodium; Biotin; 5-Deoxyadenosine; teichuronic acid (GlcA + GalNac, 45 repeating unit).
Boundary reactions, cytosol, both ways: 4,5-dihydroxy-2,3-pentanedione; Produced biomass; Peptidoglycan polymer (n-1 subunits); Sulfur.
Boundary reactions, extracellular space, both ways: 2-Oxobutanoate; 5-Aminosalicylic Acid (Mesalamine); 7-Aminoclonazepam; Acetate; N-Acetyl-5-Aminosalicylic Acid; Acetaldehyde; N-acetyl-D-glucosamine; N-Acetylisoniazid; N-acetylneuraminate; (R)-Acetoin; Adenine; Adenosine; Adenosylcobalamin; 2-Oxoglutarate; D-alanine; L-alanine; L-alanyl-L-aspartate; L-alanyl-L-glutamine; L-alanyl-L-glutamate; L-alanylglycine; L-alanyl-L-histidine; L-alanyl-L-leucine; L-alanyl-L-threonine; 7-Amino Nitrozepam; L-arabinose; Arbutin; L-arginine; Arsenobetaine; arsenite; arsenate; L-aspartate; Biotin; benzoate; Benzamide; calcium(2+); Cob(I)alamin; Cadmium; L-cysteinylglycine; Chloramphenicol; Choline; Choline sulfate; Citrate; Chloride; Carbon dioxide; Co2+; L-Carnitine; crotonobetaine; Cu2+; L-cysteine; Cytidine; Clonazepam; 2-deoxyadenosine; Deoxycytidine; Gemcitabine; 2,2-Difluorodeoxyuridine; Deoxyguanosine; Diacetyl; Deoxyinosine; 2-deoxy-D-ribose; Deoxyuridine; Ethanol; formaldehyde; Fe2+; Fe3+; Ferrichrome; Formate; D-Fructose; L-Fucose 1-phosphate; D-Glucose 6-phosphate; D-Galactose; galactitol; D-Glucosamine; gamma-butyrobetaine; D-glucose; D-gluconate; L-glutamine; L-glutamate; Glycine; Glycyl-L-asparagine; Glycyl-L-aspartate; glycine betaine; Glycerol; Glycerol 3-phosphate; Gly-Cys; Glycyl-L-glutamine; Glycyl-L-glutamate; Glycylleucine; Glycyl-L-methionine; Glycylphenylalanine; Glycylproline; Glycyl-L-tyrosine; proton; Water; Hydrogen sulfide; Hg2+; L-histidine; L-isoleucine; Inosine; Isoniazid; potassium; D-lactate; L-lactate; Lactose; L-leucine; L-lysine; L-malate; Maltose; Maltohexaose; maltotriose; D-Mannose; D-Mannose 6-phosphate; methanol; D-Methionine; L-methionine; L-methionyl-L-alanine; L-methionine-R-sulfoxide; L-Methionine Sulfoxide; magnesium; Mn2+; D-Mannitol; Menaquinone 7; Menaquinone 8; Sodium; Nicotinate; Nicotinamide; Nitrosochloramphenicol; Ammonium; nickel; Nitrite; Nitrate; Nitrazepam, Benzalin, Neozepam; O2; Ornithine; Lead; Protoheme; hydrogenphosphate; Pimelate; (R)-Pantothenate; Diphosphate; L-proline; Putrescine; R406; R788 (Fostamatinib); D-ribose; Riboflavin; Salicin; D-glucitol; D-serine; L-serine; Siroheme.
Boundary reactions, extracellular space, both ways: sulfate; Spermidine; Succinate; Sucrose; Thiamin; Thymidine; trimethylamine; Trimethylamine N-oxide; Trehalose; uracil; Urea; Uridine; L-valine; Xanthine; Zinc.

Subsystem: Exchange/demand reaction